LPL_RA10 (Devlin-Moyer/macaw): dTDP-4-O-demethyl-beta-L-noviose biosynthesis
Organism: Lactiplantibacillus plantarum WCFS1
3 reactions and 3 genes.

1. glucose-1-phosphate thymidylyltransferase;dTDP-glucose pyrophosphorylase (DTDPGLUCOSEPP-RXN), EC 2.7.7.24
   alpha-D-glucopyranose 1-phosphate + H+ + dTTP ⇌ dTDP-alpha-D-glucose + diphosphate  (system)
   Genes: lp_1186

2. dTDP-glucose 4,6-dehydratase;dTDP-glucose-4,6-dehydratase;dTDP-D-glucose 4,6-dehydratase (DTDPGLUCDEHYDRAT-RXN), EC 4.2.1.46
   dTDP-alpha-D-glucose → dTDP-4-dehydro-6-deoxy-alpha-D-glucopyranose + H2O  (system)
   Genes: lp_1189

3. dTDP-4-dehydrorhamnose 3,5-epimerase;dTDP-4-dehydro-6-deoxy-alpha-D-glucose 3,5-epimerase;dTDP-4-keto-6-deoxyglucose 3,5-epimerase;dTDP-4-dehydro-6-deoxy-glucose-3,5-epimerase (DTDPDEHYDRHAMEPIM-RXN), EC 5.1.3.13
   dTDP-4-dehydro-6-deoxy-alpha-D-glucopyranose → dTDP-4-dehydro-beta-L-rhamnose  (system)
   Genes: lp_1188

Genes: lp_1186, lp_1189, lp_1188